One subsystem of Path2Models BMID000000141703, a genome-scale metabolic model of Rickettsia prowazekii str. Katsinyian: 27 reactions and 23 genes.
The model assigns no subsystems; reactions are grouped by the KEGG pathway of their KEGG reaction, so a group may be only a fragment of its pathway. Arrows are two-way because the pipeline did not curate directions.

1. 1-(5-Phosphoribosyl)-5-amino-4-carboxyimidazole:L-aspartate ligase (ADP-forming), EC 6.3.2.6
   H(+) + (2S)-2-[5-amino-1-(5-O-phosphonato-beta-D-ribosyl)imidazole-4-carboxamido]succinate + ADP + phosphate ⇌ ATP + L-aspartate(1-) + 5-amino-1-(5-phosphonato-D-ribosyl)imidazole-4-carboxylate  (intracellular)
   Genes: M9Y_01080

2. ATP:ADP phosphatransferase, EC 2.4.2.12, 2.7.4.6, 3.6.4.10
   ATP + ADP ⇌ ATP + ADP  (intracellular)
   Genes: M9Y_00260

3. 2'-Deoxyadenosine 5'-diphosphate:oxidized-thioredoxin 2'-oxidoreductase, EC 1.17.4.1
   thioredoxin + ADP ⇌ thioredoxin disulfide + H2O + dADP  (intracellular)
   Genes: M9Y_02475 or M9Y_02480

4. ATP:dADP phosphotransferase, EC 2.7.4.6
   ATP + dADP ⇌ dATP + ADP  (intracellular)
   Genes: M9Y_00260

5. Deoxyadenosine 5'-triphosphate:DNA deoxynucleotidyltransferase (DNA-directed), EC 2.7.7.7
   diphosphate(3-) + DNA ⇌ dATP + DNA  (intracellular)
   Genes: M9Y_00830 or M9Y_00930 or M9Y_02040 or M9Y_03550 or M9Y_03765 or M9Y_03775 or M9Y_04200 or M9Y_04235

6. dATP:pyruvate 2-O-phosphotransferase, EC 2.7.1.40
   pyruvate + dATP ⇌ H(+) + dADP + phosphoenolpyruvate  (intracellular)
   Genes: M9Y_00260

7. ATP:dAMP phosphotransferase, EC 2.7.4.11, 2.7.4.3
   dADP + ADP ⇌ ATP + dAMP  (intracellular)
   Genes: M9Y_03070

8. ATP:pyruvate 2-O-phosphotransferase, EC 2.7.1.40
   pyruvate + ATP ⇌ H(+) + ADP + phosphoenolpyruvate  (intracellular)
   Genes: M9Y_00260

9. GTP:pyruvate 2-O-phosphotransferase, EC 2.7.1.40
   H(+) + pyruvate + GTP ⇌ H(+) + GDP(2-) + phosphoenolpyruvate  (intracellular)
   Genes: M9Y_00260

10. 2'-Deoxyguanosine 5'-diphosphate:oxidized-thioredoxin 2'-oxidoreductase, EC 1.17.4.1
   thioredoxin + GDP(2-) ⇌ thioredoxin disulfide + H2O + dGDP  (intracellular)
   Genes: M9Y_02475 or M9Y_02480

11. ATP:dGMP phosphotransferase, EC 2.7.4.12, 2.7.4.8
   dGDP + ADP ⇌ ATP + dGMP(2-)  (intracellular)
   Genes: M9Y_03715

12. ATP:dGDP phosphotransferase, EC 2.7.4.6
   H(+) + ATP + dGDP ⇌ dGTP(3-) + ADP  (intracellular)
   Genes: M9Y_00260

13. Deoxyguanosine 5'-triphosphate:DNA deoxynucleotidyltransferase (DNA-directed), EC 2.7.7.7
   diphosphate(3-) + DNA ⇌ dGTP(3-) + DNA  (intracellular)
   Genes: M9Y_00830 or M9Y_00930 or M9Y_02040 or M9Y_03550 or M9Y_03765 or M9Y_03775 or M9Y_04200 or M9Y_04235

14. dGTP triphosphohydrolase, EC 3.1.5.1
   H2O + dGTP(3-) ⇌ H(+) + triphosphate(4-) + 2'-deoxyguanosine  (intracellular)
   Genes: M9Y_00305

15. dGTP:pyruvate 2-O-phosphotransferase, EC 2.7.1.40
   pyruvate + dGTP(3-) ⇌ H(+) + dGDP + phosphoenolpyruvate  (intracellular)
   Genes: M9Y_00260

16. ATP:GMP phosphotransferase, EC 2.7.4.8
   H(+) + GMP(3-) + ATP ⇌ GDP(2-) + ADP  (intracellular)
   Genes: M9Y_03715

17. polyribonucleotide:phosphate guanylyltransferase, EC 2.7.7.8
   A 3'-phosphopolynucleotide + phosphate ⇌ GDP(2-) + A 3'-phosphopolynucleotide  (intracellular)
   Genes: M9Y_02435

18. polyribonucleotide:phosphate adenylyltransferase, EC 2.7.7.8
   A 3'-phosphopolynucleotide + phosphate ⇌ A 3'-phosphopolynucleotide + ADP  (intracellular)
   Genes: M9Y_02435

19. ATP:polynucleotide adenylyltransferase, EC 2.7.7.19, 2.7.7.48, 2.7.7.6
   ATP + A 3'-phosphopolynucleotide ⇌ diphosphate(3-) + A 3'-phosphopolynucleotide  (intracellular)
   Genes: M9Y_00670 or M9Y_00675 or M9Y_02780 or M9Y_03055

20. GTP:RNA guanylyltransferase (DNA-directed), EC 2.7.7.48, 2.7.7.6
   A 3'-phosphopolynucleotide + GTP ⇌ diphosphate(3-) + A 3'-phosphopolynucleotide  (intracellular)
   Genes: M9Y_00670 or M9Y_00675 or M9Y_02780 or M9Y_03055

21. ATP:GDP phosphotransferase, EC 2.7.4.6, 2.7.4.8
   H(+) + GTP + ADP ⇌ ATP + GDP(2-)  (intracellular)
   Genes: M9Y_00260

22. ATP:AMP phosphotransferase, EC 2.7.4.3
   AMP + ATP ⇌ 2 ADP  (intracellular)
   Genes: M9Y_03070

23. ATP:IDP phosphotransferase, EC 2.7.4.6
   H(+) + ATP + IDP ⇌ ITP(3-) + ADP  (intracellular)
   Genes: M9Y_00260

24. guanosine 3'-diphosphate 5'-triphosphate 5'-phosphohydrolase, EC 3.6.1.11, 3.6.1.40
   2 H(+) + guanosine 3',5'-bis(diphosphate) + phosphate ⇌ H(+) + guanosine 3'-diphosphate 5'-triphosphate + H2O  (intracellular)
   Genes: M9Y_01435

25. ATP:GTP 3'-diphosphotransferase, EC 2.7.6.5
   H(+) + AMP + guanosine 3'-diphosphate 5'-triphosphate ⇌ ATP + GTP  (intracellular)
   Genes: M9Y_03010

26. ATP:dIDP phosphotransferase, EC 2.7.4.6
   dIDP + ATP ⇌ dITP + ADP  (intracellular)
   Genes: M9Y_00260

27. ATP:adenylylsulfate 3'-phosphotransferase, EC 2.7.1.25
   H(+) + 3'-phosphoadenosine-5'-phosphosulfate + ADP ⇌ adenosine 5'-phosphosulfate + ATP  (intracellular)
   Genes: M9Y_01450

Genes: M9Y_02475, M9Y_02480, M9Y_01080, M9Y_02435, M9Y_00670, M9Y_00675, M9Y_02780, M9Y_03055, M9Y_00830, M9Y_00930, M9Y_02040, M9Y_03550, M9Y_03765, M9Y_03775, M9Y_04200, M9Y_04235, M9Y_00260, M9Y_03070, M9Y_03715, M9Y_01435, M9Y_03010, M9Y_00305, M9Y_01450

Subsystem: Purine metabolism